One subsystem of BA (cumbof/muODE), a genome-scale metabolic model of an organism or community that the file does not name: 15 reactions and 5 genes.

1. ATP:NAD+ 2'-phosphotransferase, EC 2.7.1.23
   ATP + NAD => H+ + ADP + NADP  (cytosol)
   Genes: AP009256_1_945
   KEGG R00104; MetaNetX MNXR101882

2. NADPH:NAD+ oxidoreductase (B-specific), EC 7.1.1.1
   NAD + NADPH <=> NADP + NADH  (cytosol)
   Genes: AP009256_1_748 and AP009256_1_750
   KEGG R00112; MetaNetX MNXR101898

3. NADP+ 2'-phosphohydrolase, EC 3.1.3.108
   H2O + NADP => Phosphate + NAD  (cytosol)
   Genes: AP009256_1_1597 or AP009256_1_401
   KEGG R00118; MetaNetX MNXR101798

4. Riboflavin-5-phosphate phosphohydrolase (acid optimum), EC 3.1.3.2, 3.1.3.1
   H2O + FMN => Phosphate + Riboflavin  (cytosol)
   Genes: AP009256_1_1597 or AP009256_1_401
   KEGG R00548; MetaNetX MNXR95393

5. Glycerone phosphate phosphohydrolase (alkaline optimum), EC 3.1.3.1
   H2O + Glycerone-phosphate => Phosphate + Glycerone  (cytosol)
   Genes: AP009256_1_1597 or AP009256_1_401
   KEGG R01010; MetaNetX MNXR95764

6. thiamin monophosphate phosphohydrolase, EC 3.1.3.1
   H2O + Thiamine phosphate => Phosphate + Thiamin  (cytosol)
   Genes: AP009256_1_1597 or AP009256_1_401
   KEGG R02135; MetaNetX MNXR104823

7. 4-Nitrophenyl phosphate phosphohydrolase, EC 3.1.3.1
   H2O + 4-Nitrophenyl phosphate => Phosphate + PNP  (cytosol)
   Genes: AP009256_1_1597 or AP009256_1_401
   KEGG R03024; MetaNetX MNXR107896

8. 2-Amino-4-hydroxy-6-(erythro-1,2,3-trihydroxypropyl) dihydropteridine triphosphate phosphohydrolase (alkaline optimum), EC 3.1.3.1
   3 H2O + 7,8-Dihydroneopterin 3'-triphosphate => 3 Phosphate + 2 H+ + Dihydroneopterin  (cytosol)
   Genes: AP009256_1_1597 or AP009256_1_401
   MetaNetX MNXR95665

9. NAD(P) transhydrogenase (periplasm), EC 7.1.1.1
   NADP [cytosol] + NADH [cytosol] + 2 H+ [extracellular space] => 2 H+ [cytosol] + NAD [cytosol] + NADPH [cytosol]
   Genes: AP009256_1_748 and AP009256_1_750

10. NAD kinase (GTP), EC 2.7.1.23
   NAD + GTP => H+ + NADP + GDP  (cytosol)
   Genes: AP009256_1_945

11. NAD kinase (dATP), EC 2.7.1.23
   NAD + dATP => H+ + NADP + dADP  (cytosol)
   Genes: AP009256_1_945

12. NAD kinase (dGTP), EC 2.7.1.23
   NAD + dGTP => H+ + NADP + dGDP  (cytosol)
   Genes: AP009256_1_945

13. NAD kinase (dCTP), EC 2.7.1.23
   NAD + dCTP => H+ + NADP + dCDP  (cytosol)
   Genes: AP009256_1_945

14. NAD kinase (dTTP), EC 2.7.1.23
   NAD + TTP => H+ + NADP + dTDP  (cytosol)
   Genes: AP009256_1_945

15. alkaline phosphatase, EC 3.1.3.1
   H2O + ethylphosphate => Phosphate + Ethanol  (cytosol)
   Genes: AP009256_1_1597 or AP009256_1_401

Subsystem: NAD phosphorylation and dephosphorylation